Nucleotide sugar metabolism in Campylobacter jejuni subsp jejuni S3
Subsystem of AGORA2 Campylobacter jejuni subsp jejuni S3, a genome-scale metabolic model of Campylobacter jejuni subsp jejuni S3, version 2.01. It holds 6 reactions and 6 genes.

1. GTP:alpha-D-glucose-1-phosphate guanylyltransferase
   D-Glucose 1-phosphate + GTP + proton => GDP-glucose + Diphosphate  (cytosol)
   Genes: WP_002860776.1 or CJS3_RS04255

2. CDP-3,6-dideoxy-D-glucose 2-epimerase
   CDP-3,6-dideoxy-D-glucose <=> CDP-3,6-dideoxy-D-mannose  (cytosol)
   Genes: WP_002867656.1 or CJS3_RS07000

3. ADP:glucose-1-phosphate adenylyltransferase
   ADP + D-Glucose 1-phosphate + proton <=> ADP alpha-D-glucoside(2-) + hydrogenphosphate  (cytosol)
   Genes: WP_002888517.1

4. Glucose-1-Phosphate Thymidylyltransferase, EC 2.7.7.24
   dTTP + D-Glucose 1-phosphate + proton => dTDP-glucose(2-) + Diphosphate  (cytosol)

5. DTDPglucose 4, 6-Dehydratase, EC 4.2.1.46
   dTDP-glucose(2-) => dTDP-4-dehydro-6-deoxy-alpha-D-glucose(2-) + Water  (cytosol)

6. UDP-4-amino-4-deoxy-L-arabinose--oxoglutarate aminotransferase
   L-glutamate + UDP-4-ketopentose <=> 2-Oxoglutarate + UDP-4-amino-4-deoxy-L-arabinose  (cytosol)
   Genes: WP_011049942.1